DU_145_Zielinski_2017_core (PhysiCelldFBA/dfba_sbml_models): Transport, Peroxisomal
Organism: Homo sapiens
12 reactions.
The model file names no subsystems; reactions are grouped by the subsystem or pathway that their identifiers have in BiGG, VMH, KEGG or MetaCyc, so a group may be only a fragment of its pathway.

reaction | equation | compartment | EC | gene rule | PMID
ADPtx: ADP transporter, peroxisomal | ADP [cytosol] <-> ADP [peroxisome] | several | - | - | -
ATPtx: ATP transporter, peroxisomal | ATP [cytosol] <-> ATP [peroxisome] | several | - | - | -
CO2tp: CO2 peroxisomal transport | CO2 [cytosol] <-> CO2 [peroxisome] | several | - | - | -
COAtp: coenzyme A transport, peroxisomal | CoA [cytosol] <-> CoA [peroxisome] | several | - | - | -
FRDPtr: lipid, flip-flop intracellular transport | Farnesyl diphosphate [peroxisome] <-> Farnesyl diphosphate [endoplasmic reticulum] | several | - | - | -
H2Otp: H2O transport, peroxisomal | H2O [cytosol] <-> H2O [peroxisome] | several | - | - | -
HMGCOAtx: Hydroxymethylglutaryl-CoA reversible peroxisomal transport | Hydroxymethylglutaryl-CoA [cytosol] <-> Hydroxymethylglutaryl-CoA [peroxisome] | several | - | - | -
Htx: H transporter, peroxisome | H+ [cytosol] <-> H+ [peroxisome] | several | - | - | -
NADPHtxu: NADPH transporter, peroxisome | NADPH [cytosol] -> NADPH [peroxisome] | several | - | - | -
NADPtxu: NADP transporter, peroxisome | NADP+ [peroxisome] -> NADP+ [cytosol] | several | - | - | -
O2tp: O2  transport, peroxisomal | O2 [cytosol] <-> O2 [peroxisome] | several | - | - | -
PPItx: Diphosphate transporter, peroxisome | Diphosphate [cytosol] <-> Diphosphate [peroxisome] | several | - | - | -